762948.4 (emmamglass/PATHGENN): Glycine, serine and threonine metabolism
Organism: Rothia dentocariosa ATCC 17931
19 reactions and 22 genes.
The model file names no subsystems; reactions are grouped by the subsystem or pathway that their identifiers have in BiGG, VMH, KEGG or MetaCyc, so a group may be only a fragment of its pathway.
Gene identifiers with a prefix, such as rdn:HMPREF0733_11937, appear to be sequence matches in KEGG and can belong to other species.

reaction | equation | compartment | EC | gene rule | PMID
Betaine-Aldehyde Dehydrogenase | NAD + Betaine aldehyde + H2O <=> NADH + BET + 2 H+ | cytosol | 1.2.1.8 | rdn:HMPREF0733_11937 | -
P-Cumic Alcohol:Nadp+ Oxidoreductase | H2O + NADP + Betaine aldehyde <=> NADPH + 2 H+ + BET | cytosol | 1.2.1.8 | rdn:HMPREF0733_11937 | -
Homoserine Dehydrogenase | L-Homoserine + NAD <=> L-Aspartate4-semialdehyde + NADH + H+ | cytosol | 1.1.1.3 | rdn:HMPREF0733_11706 | -
Homoserine Dehydrogenase | NADP + L-Homoserine <=> NADPH + H+ + L-Aspartate4-semialdehyde | cytosol | 1.1.1.3 | rdn:HMPREF0733_11706 | -
Aspartate-Semialdehyde Dehydrogenase | NADPH + H+ + 4-Phospho-L-aspartate <=> NADP + Phosphate + L-Aspartate4-semialdehyde | cytosol | 1.2.1.11 | rdn:HMPREF0733_10374 or kci:CKCE_0405 | -
Aspartate Kinase | L-Aspartate + ATP <=> 4-Phospho-L-aspartate + ADP | cytosol | 2.7.2.4 | rdn:HMPREF0733_11217 | -
ATP:L-homoserine O-phosphotransferase | ATP + L-Homoserine => O-Phospho-L-homoserine + ADP + H+ | cytosol | 2.7.1.39 | rdn:HMPREF0733_11708 | -
O-Phospho-L-homoserine phospho-lyase (adding water) | H2O + O-Phospho-L-homoserine => L-Threonine + Phosphate | cytosol | 4.2.3.1, 4.2.99.2 | rdn:HMPREF0733_11707 | -
L-serine dehydratase | L-Threonine => NH3 + 2-Oxobutyrate | cytosol | 4.3.1.19 | rdn:HMPREF0733_11381 | -
Creatine amidinohydrolase | Creatine + H2O => Urea + Sarcosine | cytosol | 3.5.3.3 | ocd:FHY55_04750 | -
Tryptophan Synthase | L-Serine + Indoleglycerol phosphate <=> H2O + L-Tryptophan + Glyceraldehyde3-phosphate | cytosol | 4.2.1.20 | rdn:HMPREF0733_11823 or rdn:HMPREF0733_11822 | -
L-Serine Ammonia-Lyase | L-Serine => NH3 + Pyruvate | cytosol | 4.2.1.13, 4.3.1.17, 4.3.1.19 | rdn:HMPREF0733_11381 or rdn:HMPREF0733_10317 | -
5,10-Methylenetetrahydrofolate:glycine hydroxymethyltransferase | L-Serine + Tetrahydrofolate <=> H2O + Glycine + 5-10-Methylenetetrahydrofolate | cytosol | 2.1.2.1 | rdn:HMPREF0733_11350 | -
Glycine-Cleavage Complex (Lipoylprotein), Mitochondrial | Glycine + H+ + Lipoylprotein <=> CO2 + S-Aminomethyldihydrolipoylprotein | cytosol | 1.4.4.2 | rdn:HMPREF0733_10319 | -
S-Aminomethyldihydrolipoylprotein:(6S)-Tetrahydrofolate Aminomethyltransferase (Ammonia-Forming) | Tetrahydrofolate + S-Aminomethyldihydrolipoylprotein <=> 5-10-Methylenetetrahydrofolate + Dihydrolipolprotein + NH3 | cytosol | 2.1.2.10 | naj:B1756_10535 or rdn:HMPREF0733_10318 | -
dihydrolipoylprotein:NAD+ oxidoreductase | NAD + Dihydrolipolprotein <=> Lipoylprotein + NADH + H+ | cytosol | 1.8.1.4 | rdn:HMPREF0733_10005 or cthm:CFE_2278 or mac:MA_1652 | -
R09800 | Ectoine + H2O <=> (2S)-2-acetamido-4-aminobutanoate | cytosol | 3.5.4.44 | bco:Bcell_3360 | -
Cdp-Diacylglycerol:L-Serine 3-Phosphatidyltransferase | L-Serine + CDP-diacylglycerol <=> CMP + H+ + ps_BS | cytosol | 2.7.8.8 | ard:AXF14_02955 | -
D-Glycerate Dehydrogenase | NAD + Glycerate <=> Hydroxypyruvate + NADH + H+ | cytosol | 1.1.1.26, 1.1.1.29, 1.1.1.81 | kro:BVG79_p1000110 | -

Genes: rdn:HMPREF0733_11937, rdn:HMPREF0733_11706, rdn:HMPREF0733_11217, naj:B1756_10535, rdn:HMPREF0733_10318, rdn:HMPREF0733_11708, rdn:HMPREF0733_10374, kci:CKCE_0405, ocd:FHY55_04750, rdn:HMPREF0733_10005, cthm:CFE_2278, mac:MA_1652, rdn:HMPREF0733_11707, rdn:HMPREF0733_11823, rdn:HMPREF0733_11822, rdn:HMPREF0733_11381, rdn:HMPREF0733_10317, rdn:HMPREF0733_10319, rdn:HMPREF0733_11350, bco:Bcell_3360, ard:AXF14_02955, kro:BVG79_p1000110